phosphatidylcholine acyl editing in Phenylobacterium zucineum
Subsystem of Phenylobacterium-zucineum (paromita98/RECONSTRUCTION-OF-GENOME-SCALE-METABOLIC-MODEL), a genome-scale metabolic model of Phenylobacterium zucineum. It holds 33 reactions and 2 genes.

1. Butanoate:CoA ligase (AMP-forming) (rxn00873_c0), EC 6.2.1.2, 6.2.1.3
   ATP + CoA + Butyrate -> H+ + AMP + PPi + Butyryl-CoA  (cytosol)
   Genes: NC_011144_1_2306862_2308418 or NC_011144_1_2389180_2390715

2. Palmitate:CoA ligase (AMP-forming) (rxn00947_c0), EC 6.2.1.2, 6.2.1.3
   ATP + CoA + Palmitate -> H+ + AMP + PPi + Palmitoyl-CoA  (cytosol)
   Genes: NC_011144_1_2306862_2308418 or NC_011144_1_2389180_2390715

3. FACOAL140(ISO) (rxn05247_c0), EC 6.2.1.2, 6.2.1.3
   ATP + CoA + fa1 -> AMP + PPi + fa1coa  (cytosol)
   Genes: NC_011144_1_2306862_2308418 or NC_011144_1_2389180_2390715

4. FACOAL150(anteiso) (rxn05248_c0), EC 6.2.1.2, 6.2.1.3
   ATP + CoA + fa4 -> AMP + PPi + fa4coa  (cytosol)
   Genes: NC_011144_1_2306862_2308418 or NC_011144_1_2389180_2390715

5. FACOAL150(ISO) (rxn05249_c0), EC 6.2.1.2, 6.2.1.3
   ATP + CoA + fa3 -> AMP + PPi + fa3coa  (cytosol)
   Genes: NC_011144_1_2306862_2308418 or NC_011144_1_2389180_2390715

6. FACOAL160(ISO) (rxn05250_c0), EC 6.2.1.2, 6.2.1.3
   ATP + CoA + fa6 -> AMP + PPi + fa6coa  (cytosol)
   Genes: NC_011144_1_2306862_2308418 or NC_011144_1_2389180_2390715

7. FACOAL170(anteiso) (rxn05251_c0), EC 6.2.1.2, 6.2.1.3
   ATP + CoA + fa12 -> AMP + PPi + fa12coa  (cytosol)
   Genes: NC_011144_1_2306862_2308418 or NC_011144_1_2389180_2390715

8. FACOAL170(ISO) (rxn05252_c0), EC 6.2.1.2, 6.2.1.3
   ATP + CoA + fa11 -> AMP + PPi + fa11coa  (cytosol)
   Genes: NC_011144_1_2306862_2308418 or NC_011144_1_2389180_2390715

9. acyl-coenzyme A ligase (rxn05736_c0), EC 6.2.1.2, 6.2.1.3
   ATP + CoA + Myristic acid -> H+ + AMP + PPi + Myristoyl-CoA  (cytosol)
   Genes: NC_011144_1_2306862_2308418 or NC_011144_1_2389180_2390715

10. fatty-acid-CoA ligase (decanoate transport via vectoral Co-A coupling) (rxn08448_c0), EC 6.2.1.2, 6.2.1.3
   ATP [cytosol] + CoA [cytosol] + H+ [extracellular space] + Decanoate [extracellular space] -> 2 H+ [cytosol] + AMP [cytosol] + PPi [cytosol] + Decanoyl-CoA [cytosol]
   Genes: NC_011144_1_2306862_2308418 or NC_011144_1_2389180_2390715

11. fatty-acid-CoA ligase (dodecanoate transport via vectoral Co-A coupling) (rxn08449_c0), EC 6.2.1.2, 6.2.1.3
   ATP [cytosol] + CoA [cytosol] + H+ [extracellular space] + ddca [extracellular space] -> 2 H+ [cytosol] + AMP [cytosol] + PPi [cytosol] + Lauroyl-CoA [cytosol]
   Genes: NC_011144_1_2306862_2308418 or NC_011144_1_2389180_2390715

12. fatty-acid-CoA ligase (tetradecanoate transport via vectoral Co-A coupling) (rxn08450_c0), EC 6.2.1.2, 6.2.1.3
   ATP [cytosol] + CoA [cytosol] + H+ [extracellular space] + Myristic acid [extracellular space] -> 2 H+ [cytosol] + AMP [cytosol] + PPi [cytosol] + Myristoyl-CoA [cytosol]
   Genes: NC_011144_1_2306862_2308418 or NC_011144_1_2389180_2390715

13. fatty-acid-CoA ligase (tetradecenoate transport via vectoral Co-A coupling) (rxn08451_c0), EC 6.2.1.2, 6.2.1.3
   ATP [cytosol] + CoA [cytosol] + H+ [extracellular space] + tetradecenoate [extracellular space] -> H+ [cytosol] + AMP [cytosol] + PPi [cytosol] + Tetradecenoyl-CoA [cytosol]
   Genes: NC_011144_1_2306862_2308418 or NC_011144_1_2389180_2390715

14. fatty-acid-CoA ligase (hexadecanoate transport via vectoral Co-A coupling) (rxn08452_c0), EC 6.2.1.2, 6.2.1.3
   ATP [cytosol] + CoA [cytosol] + H+ [extracellular space] + Palmitate [extracellular space] -> 2 H+ [cytosol] + AMP [cytosol] + PPi [cytosol] + Palmitoyl-CoA [cytosol]
   Genes: NC_011144_1_2306862_2308418 or NC_011144_1_2389180_2390715

15. fatty-acid-CoA ligase (hexadecenoate transport via vectoral Co-A coupling) (rxn08453_c0), EC 6.2.1.2, 6.2.1.3
   ATP [cytosol] + CoA [cytosol] + H+ [extracellular space] + hexadecenoate [extracellular space] -> H+ [cytosol] + AMP [cytosol] + PPi [cytosol] + Hexadecenoyl-CoA [cytosol]
   Genes: NC_011144_1_2306862_2308418 or NC_011144_1_2389180_2390715

16. fatty-acid-CoA ligase (octadecanoate transport via vectoral Co-A coupling) (rxn08454_c0), EC 6.2.1.2, 6.2.1.3
   ATP [cytosol] + CoA [cytosol] + H+ [extracellular space] + ocdca [extracellular space] -> 2 H+ [cytosol] + AMP [cytosol] + PPi [cytosol] + strcoa [cytosol]
   Genes: NC_011144_1_2306862_2308418 or NC_011144_1_2389180_2390715

17. fatty-acid-CoA ligase (octadecenoate transport via vectoral Co-A coupling) (rxn08455_c0), EC 6.2.1.2, 6.2.1.3
   ATP [cytosol] + CoA [cytosol] + H+ [extracellular space] + octadecenoate [extracellular space] -> H+ [cytosol] + AMP [cytosol] + PPi [cytosol] + Octadecenoyl-CoA [cytosol]
   Genes: NC_011144_1_2306862_2308418 or NC_011144_1_2389180_2390715

18. fatty-acid-CoA ligase (hexanoate transport via vectoral Co-A coupling) (rxn08456_c0), EC 6.2.1.2, 6.2.1.3
   ATP [cytosol] + CoA [cytosol] + H+ [extracellular space] + Hexanoate [extracellular space] -> 2 H+ [cytosol] + AMP [cytosol] + PPi [cytosol] + Hexanoyl-CoA [cytosol]
   Genes: NC_011144_1_2306862_2308418 or NC_011144_1_2389180_2390715

19. fatty-acid-CoA ligase (octanoate transport via vectoral Co-A coupling) (rxn08457_c0), EC 6.2.1.2, 6.2.1.3
   ATP [cytosol] + CoA [cytosol] + H+ [extracellular space] + octanoate [extracellular space] -> 2 H+ [cytosol] + AMP [cytosol] + PPi [cytosol] + Octanoyl-CoA [cytosol]
   Genes: NC_011144_1_2306862_2308418 or NC_011144_1_2389180_2390715

20. octanoyl-CoA ligase (rxn09444_c0), EC 6.2.1.2, 6.2.1.3
   ATP + CoA + octanoate -> H+ + AMP + PPi + Octanoyl-CoA  (cytosol)
   Genes: NC_011144_1_2306862_2308418 or NC_011144_1_2389180_2390715

21. fatty-acid--CoA ligase (octadecynoate) (rxn09447_c0), EC 6.2.1.2, 6.2.1.3
   ATP + CoA + octadecynoate -> AMP + PPi + Octadecynoyl-CoA  (cytosol)
   Genes: NC_011144_1_2306862_2308418 or NC_011144_1_2389180_2390715

22. acyl-coenzyme A ligase (rxn09449_c0), EC 6.2.1.2, 6.2.1.3
   ATP + CoA + ocdca -> H+ + AMP + PPi + strcoa  (cytosol)
   Genes: NC_011144_1_2306862_2308418 or NC_011144_1_2389180_2390715

23. acyl-coenzyme A ligase (rxn09452_c0), EC 6.2.1.2, 6.2.1.3
   ATP + CoA + ddca -> H+ + AMP + PPi + Lauroyl-CoA  (cytosol)
   Genes: NC_011144_1_2306862_2308418 or NC_011144_1_2389180_2390715

24. fatty-acid--CoA ligase (decanoate), peroxisomal (rxn09453_c0), EC 6.2.1.2, 6.2.1.3
   ATP + CoA + Decanoate -> H+ + AMP + PPi + Decanoyl-CoA  (cytosol)
   Genes: NC_011144_1_2306862_2308418 or NC_011144_1_2389180_2390715

25. fatty-acid--CoA ligase (Iso-C16:1) (rxn10019_c0), EC 6.2.1.2, 6.2.1.3
   ATP + CoA + Fatty acid (Iso-C16:1) <-> H+ + AMP + PPi + Iso-C16:1 CoA  (cytosol)
   Genes: NC_011144_1_2306862_2308418 or NC_011144_1_2389180_2390715

26. fatty-acid--CoA ligase (anteiso-C17:1) (rxn10020_c0), EC 6.2.1.2, 6.2.1.3
   ATP + CoA + Fatty acid (Anteiso-C17:1) <-> H+ + AMP + PPi + Anteiso-C17:1 CoA  (cytosol)
   Genes: NC_011144_1_2306862_2308418 or NC_011144_1_2389180_2390715

27. fatty-acid--CoA ligase (Iso-C17:1) (rxn10021_c0), EC 6.2.1.2, 6.2.1.3
   ATP + CoA + Fatty acid (Iso-C17:1) <-> H+ + AMP + PPi + Iso-C17:1 CoA  (cytosol)
   Genes: NC_011144_1_2306862_2308418 or NC_011144_1_2389180_2390715

28. fatty-acid--CoA ligase (Iso-C14:0) (rxn10404_c0), EC 6.2.1.2, 6.2.1.3
   ATP + CoA + fa1 -> AMP + PPi + Iso-C14:0 CoA  (cytosol)
   Genes: NC_011144_1_2306862_2308418 or NC_011144_1_2389180_2390715

29. fatty-acid--CoA ligase (anteiso-C15:0) (rxn10405_c0), EC 6.2.1.2, 6.2.1.3
   ATP + CoA + fa4 -> AMP + PPi + Anteiso-C15:0 CoA  (cytosol)
   Genes: NC_011144_1_2306862_2308418 or NC_011144_1_2389180_2390715

30. fatty-acid--CoA ligase (Iso-C15:0) (rxn10406_c0), EC 6.2.1.2, 6.2.1.3
   ATP + CoA + fa3 -> AMP + PPi + Iso-C15:0 CoA  (cytosol)
   Genes: NC_011144_1_2306862_2308418 or NC_011144_1_2389180_2390715

31. fatty-acid--CoA ligase (Iso-C16:0) (rxn10407_c0), EC 6.2.1.2, 6.2.1.3
   ATP + CoA + fa6 -> AMP + PPi + Iso-C16:0 CoA  (cytosol)
   Genes: NC_011144_1_2306862_2308418 or NC_011144_1_2389180_2390715

32. fatty-acid--CoA ligase (Iso-C17:0) (rxn10409_c0), EC 6.2.1.2, 6.2.1.3
   ATP + CoA + fa11 -> AMP + PPi + Iso-C17:0 CoA  (cytosol)
   Genes: NC_011144_1_2306862_2308418 or NC_011144_1_2389180_2390715

33. acyl coa transferase (c18:1(c9)) (rxn12282_c0), EC 6.2.1.2, 6.2.1.3
   ATP + CoA + Oleate -> H+ + AMP + PPi + cis-octadec-9-enoyl-coa  (cytosol)
   Genes: NC_011144_1_2306862_2308418 or NC_011144_1_2389180_2390715

Genes: NC_011144_1_2306862_2308418, NC_011144_1_2389180_2390715